143387.63 (emmamglass/ProbioticsAndWomensHealth): Styrene degradation
Organism: Fusobacterium necrophorum subsp. funduliforme
3 reactions and 7 genes.
The model file names no subsystems; reactions are grouped by the subsystem or pathway that their identifiers have in BiGG, VMH, KEGG or MetaCyc, so a group may be only a fragment of its pathway.
The model names genes by KEGG entries, such as vei:Veis_0353. These are probably homologs, not this organism's own genes.

1. Acrylamidase (rxn38278_c), EC 3.5.1.4
   Acrylamide + H2O => Acrylate + NH3  (cytosol)
   Genes: vei:Veis_0353 or lagg:B0E33_10030

2. rxn03799 (rxn03799_c), EC 2.8.3.12
   Acetyl-CoA + Acrylate <=> Acetate + Acrylyl-CoA  (cytosol)
   Genes: fnf:BSQ88_06955 or fnf:BSQ88_06960

3. rxn03798 (rxn03798_c), EC 2.8.3.1
   Acetate + Lactoyl-CoA <=> Acetyl-CoA + L-Lactate  (cytosol)
   Genes: fnf:BSQ88_08525 or fnf:BSQ88_06315 or cbt:CLH_1815

Genes: fnf:BSQ88_08525, fnf:BSQ88_06315, cbt:CLH_1815, vei:Veis_0353, lagg:B0E33_10030, fnf:BSQ88_06955, fnf:BSQ88_06960